A KEGG organism pathway
Organism: Flavobacterium psychrophilum CSF259-93 (Prokaryotes > Bacteria > Bacteroidota > Flavobacterium) (part 2 of 5)
Derived from the reference map by orthology, which does not show that the pathway is active here.

[Reaction sequence 12]
Step 5: (R)-Pantoate + beta-Alanine <=> Pantothenate. ATP + (R)-Pantoate + beta-Alanine <=> AMP + Diphosphate + Pantothenate (R02473, EC 6.3.2.1). Catalysed by pantoate--beta-alanine ligase: FPSM_00117.

[Reaction sequence 13]
Step 1: D-Fructose 6-phosphate + D-Glyceraldehyde 3-phosphate <=> D-Erythrose 4-phosphate + D-Xylulose 5-phosphate (R01067, EC 2.2.1.1). Catalysed by transketolase: FPSM_01638, FPSM_01639.
Step 2: D-Erythrose 4-phosphate + D-Fructose 6-phosphate <=> Sedoheptulose 7-phosphate + D-Glyceraldehyde 3-phosphate. Sedoheptulose 7-phosphate + D-Glyceraldehyde 3-phosphate <=> D-Erythrose 4-phosphate + D-Fructose 6-phosphate (R08575, EC 2.2.1.2). Catalysed by transaldolase: FPSM_01448.
Step 3: Sedoheptulose 7-phosphate + D-Glyceraldehyde 3-phosphate <=> D-Ribose 5-phosphate + D-Xylulose 5-phosphate (R01641, EC 2.2.1.1). Catalysed by transketolase: FPSM_01638, FPSM_01639.
Step 4: D-Xylulose 5-phosphate <=> D-Ribulose 5-phosphate. D-Ribulose 5-phosphate <=> D-Xylulose 5-phosphate (R01529, EC 5.1.3.1). Catalysed by ribulose-phosphate 3-epimerase: FPSM_00740.
Step 5: D-Ribulose 5-phosphate <=> D-Ribose 5-phosphate. D-Ribose 5-phosphate <=> D-Ribulose 5-phosphate (R01056, EC 5.3.1.6). Catalysed by ribose 5-phosphate isomerase B: FPSM_02624.

[Reaction sequence 14]
Step 1: Pantothenate <=> D-4'-Phosphopantothenate. ATP + Pantothenate <=> ADP + D-4'-Phosphopantothenate (R03018, EC 2.7.1.33). Catalysed by type III pantothenate kinase: FPSM_02564.
Step 2: D-4'-Phosphopantothenate <=> (R)-4'-Phosphopantothenoyl-L-cysteine. CTP + D-4'-Phosphopantothenate + L-Cysteine <=> CMP + Diphosphate + (R)-4'-Phosphopantothenoyl-L-cysteine (R04231, EC 6.3.2.5). Catalysed by phosphopantothenoylcysteine decarboxylase / phosphopantothenate---cysteine ligase: FPSM_00959.
Step 3: (R)-4'-Phosphopantothenoyl-L-cysteine <=> Pantetheine 4'-phosphate. (R)-4'-Phosphopantothenoyl-L-cysteine <=> Pantetheine 4'-phosphate + CO2 (R03269, EC 4.1.1.36). Catalysed by phosphopantothenoylcysteine decarboxylase / phosphopantothenate---cysteine ligase: FPSM_00959.
Step 4: Pantetheine 4'-phosphate <=> Dephospho-CoA. ATP + Pantetheine 4'-phosphate <=> Diphosphate + Dephospho-CoA (R03035, EC 2.7.7.3). Catalysed by pantetheine-phosphate adenylyltransferase: FPSM_01669.
Step 5: Dephospho-CoA <=> CoA. ATP + Dephospho-CoA <=> ADP + CoA (R00130, EC 2.7.1.24). Catalysed by dephospho-CoA kinase: FPSM_00970.

[Reaction sequence 15]
Step 1: Pimeloyl-[acyl-carrier protein] <=> 8-Amino-7-oxononanoate. Pimeloyl-[acyl-carrier protein] + L-Alanine <=> 8-Amino-7-oxononanoate + Acyl-carrier protein + CO2 (R10124, EC 2.3.1.47). Catalysed by 8-amino-7-oxononanoate synthase: FPSM_00128.
Step 2: New starting compound: Pimeloyl-CoA <=> 8-Amino-7-oxononanoate. Pimeloyl-CoA + L-Alanine <=> 8-Amino-7-oxononanoate + CoA + CO2 (R03210, EC 2.3.1.47). Catalysed by 8-amino-7-oxononanoate synthase: FPSM_00128.
Step 3: 8-Amino-7-oxononanoate <=> 7,8-Diaminononanoate. S-Adenosyl-L-methionine + 8-Amino-7-oxononanoate <=> S-Adenosyl-4-methylthio-2-oxobutanoate + 7,8-Diaminononanoate (R03231, EC 2.6.1.62). Catalysed by adenosylmethionine---8-amino-7-oxononanoate aminotransferase: FPSM_02454.
Step 4: 7,8-Diaminononanoate <=> Dethiobiotin. ATP + 7,8-Diaminononanoate + CO2 <=> ADP + Orthophosphate + Dethiobiotin (R03182, EC 6.3.3.3). Catalysed by dethiobiotin synthetase: FPSM_02455.
Step 5: Dethiobiotin <=> Biotin. Dethiobiotin + Sulfur donor + 2 S-Adenosyl-L-methionine + 2 e- + 2 H+ <=> Biotin + 2 L-Methionine + 2 5'-Deoxyadenosine (R01078, EC 2.8.1.6). Catalysed by biotin synthase: FPSM_00260.

[Reaction sequence 16]
Step 1: L-Methionine <=> S-Adenosyl-L-methionine. Orthophosphate + Diphosphate + S-Adenosyl-L-methionine <=> ATP + L-Methionine + H2O (R00177, EC 2.5.1.6). Catalysed by S-adenosylmethionine synthetase: FPSM_00299.
Step 2: S-Adenosyl-L-methionine <=> S-Adenosyl-L-homocysteine. S-Adenosyl-L-methionine + DNA cytosine <=> S-Adenosyl-L-homocysteine + 5-Methylcytosine in DNA (R04858, EC 2.1.1.37). Catalysed by DNA (cytosine-5)-methyltransferase 1: FPSM_00612, FPSM_00649, FPSM_01519, FPSM_01581, FPSM_02394.
Step 3: S-Adenosyl-L-homocysteine <=> L-Homocysteine. S-Adenosyl-L-homocysteine + H2O <=> Adenosine + L-Homocysteine (R00192, EC 3.13.2.1). Catalysed by adenosylhomocysteinase: FPSM_00212.
Step 4: L-Serine + L-Homocysteine <=> L-Cystathionine. L-Serine + L-Homocysteine <=> L-Cystathionine + H2O (R01290, EC 4.2.1.22). Catalysed by cystathionine beta-synthase: FPSM_01502, FPSM_02106.

[Reaction sequence 17]
Step 1: IMP <=> N6-(1,2-Dicarboxyethyl)-AMP. GTP + IMP + L-Aspartate <=> GDP + Orthophosphate + N6-(1,2-Dicarboxyethyl)-AMP (R01135, EC 6.3.4.4). Catalysed by adenylosuccinate synthase: FPSM_00897.
Step 2: N6-(1,2-Dicarboxyethyl)-AMP <=> AMP. N6-(1,2-Dicarboxyethyl)-AMP <=> Fumarate + AMP (R01083, EC 4.3.2.2). Catalysed by adenylosuccinate lyase: FPSM_00997.
Step 3: AMP <=> ADP. ATP + AMP <=> 2 ADP (R00127, EC 2.7.4.3). Catalysed by adenylate kinase: FPSM_02272.
Step 4: ADP <=> ATP. ATP + NDP <=> ADP + Nucleoside triphosphate (R00331, EC 2.7.4.6). Catalysed by nucleoside-diphosphate kinase: FPSM_01878.

[Reaction sequence 18]
Step 1: D-Ribulose 5-phosphate <=> D-Arabinose 5-phosphate. D-Arabinose 5-phosphate <=> D-Ribulose 5-phosphate (R01530, EC 5.3.1.13). Catalysed by arabinose-5-phosphate isomerase: FPSM_02145.
Step 2: D-Arabinose 5-phosphate <=> 3-Deoxy-D-manno-octulosonate 8-phosphate. 3-Deoxy-D-manno-octulosonate 8-phosphate + Orthophosphate <=> Phosphoenolpyruvate + D-Arabinose 5-phosphate + H2O (R03254, EC 2.5.1.55). Catalysed by 2-dehydro-3-deoxyphosphooctonate aldolase (KDO 8-P synthase): FPSM_01838.
Step 3: 3-Deoxy-D-manno-octulosonate 8-phosphate <=> 3-Deoxy-D-manno-octulosonate. 3-Deoxy-D-manno-octulosonate 8-phosphate + H2O <=> 3-Deoxy-D-manno-octulosonate + Orthophosphate (R03350, EC 3.1.3.45). Catalysed by 3-deoxy-D-manno-octulosonate 8-phosphate phosphatase (KDO 8-P phosphatase): FPSM_01891.
Step 4: 3-Deoxy-D-manno-octulosonate <=> CMP-3-deoxy-D-manno-octulosonate. CTP + 3-Deoxy-D-manno-octulosonate <=> Diphosphate + CMP-3-deoxy-D-manno-octulosonate (R03351, EC 2.7.7.38). Catalysed by 3-deoxy-manno-octulosonate cytidylyltransferase (CMP-KDO synthetase): FPSM_01381.

[Reaction sequence 19 (genes listed for only part of it)]
Step 1: L-Histidine <=> Urocanate. L-Histidine <=> Urocanate + Ammonia (R01168, EC 4.3.1.3). Catalysed by histidine ammonia-lyase: FPSM_01539, FPSM_02408.
Step 2: Urocanate <=> 4-Imidazolone-5-propanoate. 4-Imidazolone-5-propanoate <=> Urocanate + H2O (R02914, EC 4.2.1.49). Catalysed by urocanate hydratase: FPSM_00838.
Step 3: 4-Imidazolone-5-propanoate <=> N-Formimino-L-glutamate. 4-Imidazolone-5-propanoate + H2O <=> N-Formimino-L-glutamate (R02288, EC 3.5.2.7). Catalysed by imidazolonepropionase: FPSM_01022.
Step 4: N-Formimino-L-glutamate <=> N-Formyl-L-glutamate. Reaction R02286. No gene is listed for this step.
Step 5: N-Formyl-L-glutamate <=> L-Glutamate. Reaction R00525. No gene is listed for this step.
- Alternative to steps 4-5: N-Formimino-L-glutamate <=> L-Glutamate. N-Formimino-L-glutamate + H2O <=> L-Glutamate + Formamide (R02285, EC 3.5.3.8). Catalysed by formiminoglutamase: FPSM_01106.

[Reaction sequence 20]
Step 1: Glycine + Lipoylprotein <=> [Protein]-S8-aminomethyldihydrolipoyllysine + CO2 (R03425, EC 1.4.4.2). Catalysed by glycine cleavage system P protein (glycine dehydrogenase): FPSM_02287.
Step 2: [Protein]-S8-aminomethyldihydrolipoyllysine + Tetrahydrofolate <=> Dihydrolipoylprotein + 5,10-Methylenetetrahydrofolate + Ammonia (R04125, EC 2.1.2.10). Catalysed by glycine cleavage system T protein (aminomethyltransferase): FPSM_01542.
Step 3: Dihydrolipoylprotein <=> Lipoylprotein. Dihydrolipoylprotein + NAD+ <=> Lipoylprotein + NADH + H+ (R03815, EC 1.8.1.4). Catalysed by dihydrolipoyl dehydrogenase: FPSM_01070, FPSM_01615.
Step 4: From the substrate of step 2: Glycine + Tetrahydrofolate <=> Ammonia + 5,10-Methylenetetrahydrofolate. Glycine + Tetrahydrofolate + NAD+ <=> 5,10-Methylenetetrahydrofolate + Ammonia + CO2 + NADH + H+ (R01221, EC 1.4.1.27). Catalysed by glycine cleavage system P protein (glycine dehydrogenase): FPSM_02287; dihydrolipoyl dehydrogenase: FPSM_01070, FPSM_01615; glycine cleavage system T protein (aminomethyltransferase): FPSM_01542; glycine cleavage system H protein: FPSM_00667.

[Reaction sequence 21 (genes listed for only part of it)]
Step 1: Acetyl-CoA <=> Malonyl-CoA. ATP + Acetyl-CoA + HCO3- <=> ADP + Orthophosphate + Malonyl-CoA (R00742, EC 6.4.1.2). Catalysed by acetyl-CoA carboxylase, biotin carboxylase subunit: FPSM_02506; acetyl-CoA carboxylase carboxyl transferase subunit alpha: FPSM_01719; acetyl-CoA carboxylase carboxyl transferase subunit beta: FPSM_00358; acetyl-CoA carboxylase biotin carboxyl carrier protein: FPSM_02507.
Step 2: Malonyl-CoA <=> Malonyl-[acyl-carrier protein]. Malonyl-CoA + Acyl-carrier protein <=> CoA + Malonyl-[acyl-carrier protein] (R01626, EC 2.3.1.39). Catalysed by [acyl-carrier-protein] S-malonyltransferase: FPSM_00445.
Step 3: From the substrate of step 1: Acetyl-CoA <=> Acetyl-[acyl-carrier protein]. Reaction R01624. No gene is listed for this step.
Step 4: Acetyl-[acyl-carrier protein] + Malonyl-[acyl-carrier protein] <=> Acetoacetyl-[acp]. Reaction R04355 (FPSM_02389, FPSM_02405, FPSM_00227, FPSM_02385), as in step 1 of reaction sequence 1.
- Alternative to steps 3-4: Acetyl-CoA + Malonyl-[acyl-carrier protein] <=> Acetoacetyl-[acp]. Acetyl-CoA + Malonyl-[acyl-carrier protein] <=> Acetoacetyl-[acp] + CoA + CO2 (R10707, EC 2.3.1.180). Catalysed by 3-oxoacyl-[acyl-carrier-protein] synthase III: FPSM_01973, FPSM_02192, FPSM_02194, FPSM_02290, FPSM_02399, FPSM_02508.

[Reaction sequence 22]
Step 1: D-Glucose 1-phosphate <=> dTDP-glucose. dTTP + D-Glucose 1-phosphate <=> Diphosphate + dTDP-glucose (R02328, EC 2.7.7.24). Catalysed by glucose-1-phosphate thymidylyltransferase: FPSM_02205, FPSM_02583.
Step 2: dTDP-glucose <=> dTDP-4-oxo-6-deoxy-D-glucose. dTDP-glucose <=> dTDP-4-oxo-6-deoxy-D-glucose + H2O (R06513, EC 4.2.1.46). Catalysed by dTDP-glucose 4,6-dehydratase: FPSM_02206, FPSM_02613.
Step 3: dTDP-4-oxo-6-deoxy-D-glucose <=> dTDP-4-dehydro-beta-L-rhamnose (R06514, EC 5.1.3.13). Catalysed by dTDP-4-dehydrorhamnose 3,5-epimerase: FPSM_02615.
Step 4: dTDP-4-dehydro-beta-L-rhamnose <=> dTDP-L-rhamnose. dTDP-L-rhamnose + NADP+ <=> dTDP-4-dehydro-beta-L-rhamnose + NADPH + H+ (R02777, EC 1.1.1.133). Catalysed by dTDP-4-dehydrorhamnose reductase: FPSM_02614.

[Reaction sequence 23]
Step 1: Octanoyl-[acp] <=> [Lipoyl-carrier protein E2]-N6-octanoyl-L-lysine. Octanoyl-[acp] + Lipoyl-carrier protein E2 <=> [Lipoyl-carrier protein E2]-N6-octanoyl-L-lysine + Acyl-carrier protein (R12427, EC 2.3.1.181). Catalysed by lipoyl(octanoyl) transferase: FPSM_02111.
Step 2: [Lipoyl-carrier protein E2]-N6-octanoyl-L-lysine <=> Enzyme N6-(dihydrolipoyl)lysine. [Lipoyl-carrier protein E2]-N6-octanoyl-L-lysine + [Fe-S] cluster scaffold protein carrying a [4Fe-4S]2+ cluster + 2 S-Adenosyl-L-methionine + 2 Reduced [2Fe-2S] ferredoxin + 8 H+ <=> Enzyme N6-(dihydrolipoyl)lysine + [Fe-S] cluster scaffold protein + 2 Hydrogen sulfide + 4 Fe2+ + 2 L-Methionine + 2 5'-Deoxyadenosine + 2 Oxidized [2Fe-2S] ferredoxin (R12423, EC 2.8.1.8). Catalysed by lipoyl synthase: FPSM_01936.
Step 3: From the substrate of step 1: Octanoyl-[acp] <=> [Glycine cleavage system H]-N6-octanoyl-L-lysine. Octanoyl-[acp] + Glycine cleavage system H <=> [Glycine cleavage system H]-N6-octanoyl-L-lysine + Acyl-carrier protein (R12428, EC 2.3.1.181). Catalysed by lipoyl(octanoyl) transferase: FPSM_02111.
Step 4: [Glycine cleavage system H]-N6-octanoyl-L-lysine <=> Dihydrolipoylprotein. [Glycine cleavage system H]-N6-octanoyl-L-lysine + [Fe-S] cluster scaffold protein carrying a [4Fe-4S]2+ cluster + 2 S-Adenosyl-L-methionine + 2 Reduced [2Fe-2S] ferredoxin + 8 H+ <=> Dihydrolipoylprotein + [Fe-S] cluster scaffold protein + 2 Hydrogen sulfide + 4 Fe2+ + 2 L-Methionine + 2 5'-Deoxyadenosine + 2 Oxidized [2Fe-2S] ferredoxin (R12424, EC 2.8.1.8). Catalysed by lipoyl synthase: FPSM_01936.

[Reaction sequence 24]
Step 1: UDP-N-acetyl-alpha-D-glucosamine <=> UDP-2-acetamido-2,6-dideoxy-beta-L-arabino-hexos-4-ulose. UDP-N-acetyl-alpha-D-glucosamine <=> UDP-2-acetamido-2,6-dideoxy-beta-L-arabino-hexos-4-ulose + H2O (R09697, EC 4.2.1.115). Catalysed by UDP-N-acetylglucosamine 4,6-dehydratase: FPSM_02200.
Step 2: UDP-2-acetamido-2,6-dideoxy-beta-L-arabino-hexos-4-ulose <=> UDP-2-acetamido-2,6-dideoxy-beta-L-lyxo-4-hexulose (R12553, EC 1.1.1.367). Catalysed by UDP-2-acetamido-2,6-beta-L-arabino-hexul-4-ose reductase: FPSM_02198.
Step 3: UDP-2-acetamido-2,6-dideoxy-beta-L-lyxo-4-hexulose <=> UDP-2-acetamido-2,6-dideoxy-beta-L-talose. UDP-2-acetamido-2,6-dideoxy-beta-L-lyxo-4-hexulose + NADPH + H+ <=> UDP-2-acetamido-2,6-dideoxy-beta-L-talose + NADP+ (R12552, EC 1.1.1.367). Catalysed by UDP-2-acetamido-2,6-beta-L-arabino-hexul-4-ose reductase: FPSM_02198.
Step 4: UDP-2-acetamido-2,6-dideoxy-beta-L-talose <=> UDP-N-acetyl-beta-L-fucosamine (R10676, EC 5.1.3.28). Catalysed by UDP-N-acetyl-L-fucosamine synthase: FPSM_02197.

[Reaction sequence 25]
Step 1: L-Ornithine <=> L-Glutamate 5-semialdehyde. L-Ornithine + 2-Oxoglutarate <=> L-Glutamate 5-semialdehyde + L-Glutamate (R00667, EC 2.6.1.13). Catalysed by ornithine--oxo-acid transaminase: FPSM_01579.
Step 2: L-Glutamate 5-semialdehyde <=> (S)-1-Pyrroline-5-carboxylate. L-Glutamate 5-semialdehyde <=> (S)-1-Pyrroline-5-carboxylate + H2O (R03314). Non-enzymatic.
Step 3: (S)-1-Pyrroline-5-carboxylate <=> L-Proline. L-Proline + NAD+ <=> (S)-1-Pyrroline-5-carboxylate + NADH + H+ (R01248, EC 1.5.1.2). Catalysed by pyrroline-5-carboxylate reductase: FPSM_00069. Alternatively: L-Proline + NADP+ <=> (S)-1-Pyrroline-5-carboxylate + NADPH + H+ (R01251, EC 1.5.1.2). Catalysed by pyrroline-5-carboxylate reductase: FPSM_00069.
Step 4: L-Proline <=> (S)-1-Pyrroline-5-carboxylate. L-Proline + Quinone <=> (S)-1-Pyrroline-5-carboxylate + Hydroquinone (R01253, EC 1.5.5.2). Catalysed by proline dehydrogenase: FPSM_01100.

[Reaction sequence 26]
Step 1: UDP-N-acetyl-alpha-D-glucosamine <=> UDP-N-acetyl-2-amino-2-deoxy-D-glucuronate. UDP-N-acetyl-alpha-D-glucosamine + 2 NAD+ + H2O <=> UDP-N-acetyl-2-amino-2-deoxy-D-glucuronate + 2 NADH + 2 H+ (R00421, EC 1.1.1.136). Catalysed by UDP-N-acetyl-D-glucosamine/UDP-N-acetyl-D-galactosamine dehydrogenase: FPSM_02208.
Step 2: UDP-N-acetyl-2-amino-2-deoxy-D-glucuronate <=> UDP-N-acetyl-D-galactosaminuronic acid (R08706, EC 5.1.3.45). Catalysed by UDP-N-acetylglucosamine/UDP-N-acetyl-alpha-D-glucosaminouronate 4-epimerase: FPSM_02209.
Step 3: From the substrate of step 1: UDP-N-acetyl-alpha-D-glucosamine <=> UDP-N-acetyl-D-galactosamine (R00418, EC 5.1.3.7). Catalysed by UDP-N-acetylglucosamine/UDP-N-acetyl-alpha-D-glucosaminouronate 4-epimerase: FPSM_02209.
Step 4: UDP-N-acetyl-D-galactosamine <=> UDP-N-acetyl-D-galactosaminuronic acid. UDP-N-acetyl-D-galactosamine + 2 NAD+ + H2O <=> UDP-N-acetyl-D-galactosaminuronic acid + 2 NADH + 2 H+ (R06894, EC 1.1.1.-). Catalysed by UDP-N-acetyl-D-glucosamine/UDP-N-acetyl-D-galactosamine dehydrogenase: FPSM_02208.

[Reaction sequence 27]
Step 1: Lycopene <=> gamma-Carotene (R05341, EC 5.5.1.19). Catalysed by lycopene beta-cyclase: FPSM_01915.
Step 2: gamma-Carotene <=> beta-Carotene (R03824, EC 5.5.1.19). Catalysed by lycopene beta-cyclase: FPSM_01915.
Step 3: beta-Carotene => beta-Cryptoxanthin. beta-Carotene + 2 Reduced ferredoxin + H+ + Oxygen <=> beta-Cryptoxanthin + 2 Oxidized ferredoxin + H2O (R07558, EC 1.14.15.24). Catalysed by beta-carotene 3-hydroxylase: FPSM_01919.
Step 4: beta-Cryptoxanthin => Zeaxanthin. beta-Cryptoxanthin + 2 Reduced ferredoxin + H+ + Oxygen <=> Zeaxanthin + 2 Oxidized ferredoxin + H2O (R07559, EC 1.14.15.24). Catalysed by beta-carotene 3-hydroxylase: FPSM_01919.

[Reaction sequence 28]
Step 1: Dimethylallyl diphosphate + Isopentenyl diphosphate <=> Geranyl diphosphate. Dimethylallyl diphosphate + Isopentenyl diphosphate <=> Diphosphate + Geranyl diphosphate (R01658, EC 2.5.1.1). Catalysed by geranylgeranyl diphosphate synthase, type II: FPSM_02534.
Step 2: Geranyl diphosphate + Isopentenyl diphosphate <=> trans,trans-Farnesyl diphosphate. Geranyl diphosphate + Isopentenyl diphosphate <=> Diphosphate + trans,trans-Farnesyl diphosphate (R02003, EC 2.5.1.10). Catalysed by geranylgeranyl diphosphate synthase, type II: FPSM_02534.
Step 3: trans,trans-Farnesyl diphosphate + Isopentenyl diphosphate <=> Geranylgeranyl diphosphate. trans,trans-Farnesyl diphosphate + Isopentenyl diphosphate <=> Diphosphate + Geranylgeranyl diphosphate (R02061, EC 2.5.1.29). Catalysed by geranylgeranyl diphosphate synthase, type II: FPSM_02534.

[Reaction sequence 29]
Step 1: Phosphatidate <=> CDP-diacylglycerol. CTP + Phosphatidate <=> Diphosphate + CDP-diacylglycerol (R01799, EC 2.7.7.41). Catalysed by phosphatidate cytidylyltransferase: FPSM_01728.
Step 2: CDP-diacylglycerol <=> Phosphatidylserine. CDP-diacylglycerol + L-Serine <=> CMP + Phosphatidylserine (R01800, EC 2.7.8.8). Catalysed by CDP-diacylglycerol---serine O-phosphatidyltransferase: FPSM_02150.
Step 3: Phosphatidylserine <=> Phosphatidylethanolamine. Phosphatidylserine <=> Phosphatidylethanolamine + CO2 (R02055, EC 4.1.1.65). Catalysed by phosphatidylserine decarboxylase: FPSM_01727.

[Reaction sequence 30]
Step 1: D-Fructose 6-phosphate <=> D-Mannose 6-phosphate. D-Mannose 6-phosphate <=> D-Fructose 6-phosphate (R00772, EC 5.3.1.8). Catalysed by mannose-6-phosphate isomerase: FPSM_01014.
Step 2: D-Mannose 6-phosphate <=> D-Mannose 1-phosphate (R01818, EC 5.4.2.8). Catalysed by phosphomannomutase: FPSM_01523.
Step 3: D-Mannose 1-phosphate <=> GDP-mannose. GTP + D-Mannose 1-phosphate <=> Diphosphate + GDP-mannose (R00885, EC 2.7.7.13). Catalysed by mannose-1-phosphate guanylyltransferase: FPSM_02296.

[Reaction sequence 31]
Step 1: GDP-mannose <=> GDP-4-dehydro-6-deoxy-D-mannose. GDP-mannose <=> GDP-4-dehydro-6-deoxy-D-mannose + H2O (R00888, EC 4.2.1.47). Catalysed by GDPmannose 4,6-dehydratase: FPSM_01169.
Step 2: GDP-4-dehydro-6-deoxy-D-mannose <=> GDP-6-deoxy-D-talose. GDP-6-deoxy-D-talose + NAD+ <=> GDP-4-dehydro-6-deoxy-D-mannose + NADH + H+ (R03396, EC 1.1.1.135). Catalysed by GDP-6-deoxy-D-talose 4-dehydrogenase: FPSM_01168. Alternatively: GDP-6-deoxy-D-talose + NADP+ <=> GDP-4-dehydro-6-deoxy-D-mannose + NADPH + H+ (R03398, EC 1.1.1.135). Catalysed by GDP-6-deoxy-D-talose 4-dehydrogenase: FPSM_01168.

[Reaction sequence 32 (genes listed for only part of it)]
Step 1: GTP <=> Formamidopyrimidine nucleoside triphosphate. GTP + H2O <=> Formamidopyrimidine nucleoside triphosphate (R00428, EC 3.5.4.16). Catalysed by GTP cyclohydrolase IA: FPSM_01690, FPSM_01736.
Step 2: Formamidopyrimidine nucleoside triphosphate <=> 2,5-Diaminopyrimidine nucleoside triphosphate. Formamidopyrimidine nucleoside triphosphate + H2O <=> 2,5-Diaminopyrimidine nucleoside triphosphate + Formate (R05046, EC 3.5.4.16). Catalysed by GTP cyclohydrolase IA: FPSM_01690, FPSM_01736.
Step 3: 2,5-Diaminopyrimidine nucleoside triphosphate <=> 2,5-Diamino-6-(5'-triphosphoryl-3',4'-trihydroxy-2'-oxopentyl)-amino-4-oxopyrimidine (R05048, EC 3.5.4.16). Catalysed by GTP cyclohydrolase IA: FPSM_01690, FPSM_01736.
Step 4: 2,5-Diamino-6-(5'-triphosphoryl-3',4'-trihydroxy-2'-oxopentyl)-amino-4-oxopyrimidine <=> 7,8-Dihydroneopterin 3'-triphosphate. 7,8-Dihydroneopterin 3'-triphosphate + H2O <=> 2,5-Diamino-6-(5'-triphosphoryl-3',4'-trihydroxy-2'-oxopentyl)-amino-4-oxopyrimidine (R04639, EC 3.5.4.16). Catalysed by GTP cyclohydrolase IA: FPSM_01690, FPSM_01736.
Step 5: 7,8-Dihydroneopterin 3'-triphosphate <=> Dihydroneopterin phosphate. Reaction R04638. No gene is listed for this step.
Step 6: Dihydroneopterin phosphate <=> 7,8-Dihydroneopterin. Reaction R04621. No gene is listed for this step.
Step 7: 7,8-Dihydroneopterin <=> 6-(Hydroxymethyl)-7,8-dihydropterin. 7,8-Dihydroneopterin <=> Glycolaldehyde + 6-(Hydroxymethyl)-7,8-dihydropterin (R03504, EC 4.1.2.25). Catalysed by 7,8-dihydroneopterin aldolase/epimerase/oxygenase: FPSM_02628.
Step 8: 6-(Hydroxymethyl)-7,8-dihydropterin <=> 6-Hydroxymethyl-7,8-dihydropterin diphosphate. Reaction R03503. No gene is listed for this step.
Step 9: From the product of step 7: 6-(Hydroxymethyl)-7,8-dihydropterin <=> Dihydropteroate. 6-(Hydroxymethyl)-7,8-dihydropterin + 4-Aminobenzoate <=> Dihydropteroate + H2O (R03066, EC 2.5.1.15). Catalysed by dihydropteroate synthase: FPSM_01896.
Step 10: From the product of step 8: 6-Hydroxymethyl-7,8-dihydropterin diphosphate <=> Dihydropteroate. 6-Hydroxymethyl-7,8-dihydropterin diphosphate + 4-Aminobenzoate <=> Diphosphate + Dihydropteroate (R03067, EC 2.5.1.15). Catalysed by dihydropteroate synthase: FPSM_01896.
Step 11: Dihydropteroate <=> Dihydrofolate. ATP + Dihydropteroate + L-Glutamate <=> ADP + Orthophosphate + Dihydrofolate (R02237, EC 6.3.2.12, 6.3.2.17). Catalysed by dihydrofolate synthase / folylpolyglutamate synthase: FPSM_01797.
Step 12: Dihydrofolate <=> Tetrahydrofolate. Tetrahydrofolate + NAD+ <=> Dihydrofolate + NADH + H+ (R00936, EC 1.5.1.3). Catalysed by dihydrofolate reductase: FPSM_00364. Alternatively: Tetrahydrofolate + NADP+ <=> Dihydrofolate + NADPH + H+ (R00939, EC 1.5.1.3). Catalysed by dihydrofolate reductase: FPSM_00364.

[Reaction sequence 33 (genes listed for only part of it)]
Step 1: UDP-N-acetyl-alpha-D-glucosamine <=> UDP-3-O-(3-hydroxytetradecanoyl)-N-acetylglucosamine. (3R)-3-Hydroxytetradecanoyl-[acyl-carrier protein] + UDP-N-acetyl-alpha-D-glucosamine <=> Acyl-carrier protein + UDP-3-O-(3-hydroxytetradecanoyl)-N-acetylglucosamine (R04567, EC 2.3.1.129). Catalysed by UDP-N-acetylglucosamine acyltransferase: FPSM_01376.
Step 2: UDP-3-O-(3-hydroxytetradecanoyl)-N-acetylglucosamine <=> UDP-3-O-(3-hydroxytetradecanoyl)-D-glucosamine. UDP-3-O-(3-hydroxytetradecanoyl)-N-acetylglucosamine + H2O <=> UDP-3-O-(3-hydroxytetradecanoyl)-D-glucosamine + Acetate (R04587, EC 3.5.1.108). Catalysed by UDP-3-O-[3-hydroxymyristoyl] N-acetylglucosamine deacetylase / 3-hydroxyacyl-[acyl-carrier-protein] dehydratase: FPSM_01377.
Step 3: UDP-3-O-(3-hydroxytetradecanoyl)-D-glucosamine <=> UDP-2,3-bis(3-hydroxytetradecanoyl)glucosamine. UDP-3-O-(3-hydroxytetradecanoyl)-D-glucosamine + (3R)-3-Hydroxytetradecanoyl-[acyl-carrier protein] <=> UDP-2,3-bis(3-hydroxytetradecanoyl)glucosamine + Acyl-carrier protein (R04550, EC 2.3.1.191). Catalysed by UDP-3-O-[3-hydroxymyristoyl] glucosamine N-acyltransferase: FPSM_01214, FPSM_01374, FPSM_01378.
Step 4: UDP-2,3-bis(3-hydroxytetradecanoyl)glucosamine <=> Lipid X. UDP-2,3-bis(3-hydroxytetradecanoyl)glucosamine + H2O <=> UMP + Lipid X (R04549, EC 3.6.1.54). Catalysed by UDP-2,3-diacylglucosamine hydrolase: FPSM_02500.
Step 5: UDP-2,3-bis(3-hydroxytetradecanoyl)glucosamine + Lipid X <=> Lipid A disaccharide. UDP-2,3-bis(3-hydroxytetradecanoyl)glucosamine + Lipid X <=> UDP + Lipid A disaccharide (R04606, EC 2.4.1.182). Catalysed by lipid-A-disaccharide synthase: FPSM_02456.
Step 6: Lipid A disaccharide <=> 2,3,2'3'-Tetrakis(3-hydroxytetradecanoyl)-D-glucosaminyl-1,6-beta-D-glucosamine 1,4'-bisphosphate. ATP + Lipid A disaccharide <=> ADP + 2,3,2'3'-Tetrakis(3-hydroxytetradecanoyl)-D-glucosaminyl-1,6-beta-D-glucosamine 1,4'-bisphosphate (R04657, EC 2.7.1.130). Catalysed by tetraacyldisaccharide 4'-kinase: FPSM_01940.
Step 7: 2,3,2'3'-Tetrakis(3-hydroxytetradecanoyl)-D-glucosaminyl-1,6-beta-D-glucosamine 1,4'-bisphosphate <=> 3-Deoxy-D-manno-octulosonyl-lipid IV(A). 2,3,2'3'-Tetrakis(3-hydroxytetradecanoyl)-D-glucosaminyl-1,6-beta-D-glucosamine 1,4'-bisphosphate + CMP-3-deoxy-D-manno-octulosonate <=> 3-Deoxy-D-manno-octulosonyl-lipid IV(A) + CMP (R04658, EC 2.4.99.12). Catalysed by 3-deoxy-D-manno-octulosonic-acid transferase: FPSM_00440.
Step 8: 3-Deoxy-D-manno-octulosonyl-lipid IV(A) <=> KDO2-lipid IVA. 3-Deoxy-D-manno-octulosonyl-lipid IV(A) + CMP-3-deoxy-D-manno-octulosonate <=> KDO2-lipid IVA + CMP (R05074, EC 2.4.99.13). Catalysed by 3-deoxy-D-manno-octulosonic-acid transferase: FPSM_00440.
Step 9: KDO2-lipid IVA <=> Lauroyl-KDO2-lipid IV(A). Dodecanoyl-[acyl-carrier protein] + KDO2-lipid IVA <=> Lauroyl-KDO2-lipid IV(A) + Acyl-carrier protein (R05146, EC 2.3.1.241). Catalysed by Kdo2-lipid IVA lauroyltransferase/acyltransferase: FPSM_01517.
Step 10: Lauroyl-KDO2-lipid IV(A) <=> KDO2-lipid A. Reaction R05075. No gene is listed for this step.

[Reaction sequence 34 (genes listed for only part of it)]
Step 1: alpha-D-Glucose <=> alpha-D-Glucose 6-phosphate. Reaction R01786 or R02189 or R09085. No gene is listed for this step.
Step 2: alpha-D-Glucose 6-phosphate <=> D-Fructose 6-phosphate (R13199, EC 5.3.1.9). Catalysed by glucose-6-phosphate isomerase: FPSM_00154.
Step 3: D-Fructose 6-phosphate <=> D-Fructose 1,6-bisphosphate. ATP + D-Fructose 6-phosphate <=> ADP + D-Fructose 1,6-bisphosphate (R00756, EC 2.7.1.11). Catalysed by 6-phosphofructokinase 1: FPSM_01198.
Step 4: D-Fructose 1,6-bisphosphate <=> Glycerone phosphate + D-Glyceraldehyde 3-phosphate. Reaction R01068 (FPSM_00359), as in step 7 of reaction sequence 8.
Step 5: Glycerone phosphate <=> D-Glyceraldehyde 3-phosphate. Reaction R01015 (FPSM_01900), as in step 6 of reaction sequence 8.
Step 6: D-Glyceraldehyde 3-phosphate <=> 3-Phospho-D-glyceroyl phosphate. Reaction R01061 (FPSM_01199, FPSM_01937, FPSM_02127), as in step 5 of reaction sequence 8.
Step 7: 3-Phospho-D-glyceroyl phosphate <=> 3-Phospho-D-glycerate. Reaction R01512 (FPSM_00019), as in step 4 of reaction sequence 8.
Step 8: 3-Phospho-D-glycerate <=> 2-Phospho-D-glycerate. Reaction R01518 (FPSM_00651), as in step 3 of reaction sequence 8.
Step 9: 2-Phospho-D-glycerate <=> Phosphoenolpyruvate. Reaction R00658 (FPSM_02220), as in step 2 of reaction sequence 8.
Step 10: Phosphoenolpyruvate <=> Pyruvate. ATP + Pyruvate <=> ADP + Phosphoenolpyruvate (R00200, EC 2.7.1.40). Catalysed by pyruvate kinase: FPSM_00230.

[Reaction sequence 35 (genes listed for only part of it)]
Step 1: GTP <=> 2,5-Diamino-6-(5-phospho-D-ribosylamino)pyrimidin-4(3H)-one. GTP + 4 H2O <=> Formate + 2,5-Diamino-6-(5-phospho-D-ribosylamino)pyrimidin-4(3H)-one + 2 Orthophosphate (R00425, EC 3.5.4.25). Catalysed by 3,4-dihydroxy 2-butanone 4-phosphate synthase / GTP cyclohydrolase II: FPSM_01224.
Step 2: 2,5-Diamino-6-(5-phospho-D-ribosylamino)pyrimidin-4(3H)-one <=> 5-Amino-6-(5'-phosphoribosylamino)uracil. 2,5-Diamino-6-(5-phospho-D-ribosylamino)pyrimidin-4(3H)-one + H2O <=> 5-Amino-6-(5'-phosphoribosylamino)uracil + Ammonia (R03459, EC 3.5.4.26). Catalysed by diaminohydroxyphosphoribosylaminopyrimidine deaminase / 5-amino-6-(5-phosphoribosylamino)uracil reductase: FPSM_00767.
Step 3: 5-Amino-6-(5'-phosphoribosylamino)uracil <=> 5-Amino-6-(5'-phospho-D-ribitylamino)uracil. 5-Amino-6-(5'-phospho-D-ribitylamino)uracil + NADP+ <=> 5-Amino-6-(5'-phosphoribosylamino)uracil + NADPH + H+ (R03458, EC 1.1.1.193). Catalysed by diaminohydroxyphosphoribosylaminopyrimidine deaminase / 5-amino-6-(5-phosphoribosylamino)uracil reductase: FPSM_00767.
Step 4: 5-Amino-6-(5'-phospho-D-ribitylamino)uracil <=> 5-Amino-6-(1-D-ribitylamino)uracil. Reaction R07280. No gene is listed for this step.
Step 5: New starting compound: D-Ribulose 5-phosphate <=> L-3,4-Dihydroxybutan-2-one 4-phosphate. D-Ribulose 5-phosphate <=> L-3,4-Dihydroxybutan-2-one 4-phosphate + Formate (R07281, EC 4.1.99.12). Catalysed by 3,4-dihydroxy 2-butanone 4-phosphate synthase / GTP cyclohydrolase II: FPSM_01224.
Step 6: 5-Amino-6-(1-D-ribitylamino)uracil + L-3,4-Dihydroxybutan-2-one 4-phosphate <=> 6,7-Dimethyl-8-(D-ribityl)lumazine. 5-Amino-6-(1-D-ribitylamino)uracil + L-3,4-Dihydroxybutan-2-one 4-phosphate <=> 6,7-Dimethyl-8-(D-ribityl)lumazine + 2 H2O + Orthophosphate (R04457, EC 2.5.1.78). Catalysed by 6,7-dimethyl-8-ribityllumazine synthase: FPSM_00789.
Step 7: 6,7-Dimethyl-8-(D-ribityl)lumazine <=> Riboflavin. 2 6,7-Dimethyl-8-(D-ribityl)lumazine <=> Riboflavin + 5-Amino-6-(1-D-ribitylamino)uracil (R00066, EC 2.5.1.9). Catalysed by riboflavin synthase: FPSM_02512.
Step 8: Riboflavin <=> FMN. ATP + Riboflavin <=> ADP + FMN (R00549, EC 2.7.1.26). Catalysed by riboflavin kinase / FMN adenylyltransferase: FPSM_00259.
Step 9: FMN <=> FAD. ATP + FMN <=> Diphosphate + FAD (R00161, EC 2.7.7.2). Catalysed by riboflavin kinase / FMN adenylyltransferase: FPSM_00259.

[Reaction sequence 36 (genes listed for only part of it)]
Step 1: L-Aspartate <=> 4-Phospho-L-aspartate. ATP + L-Aspartate <=> ADP + 4-Phospho-L-aspartate (R00480, EC 2.7.2.4). Catalysed by aspartate kinase: FPSM_00337; bifunctional aspartokinase / homoserine dehydrogenase 1: FPSM_00282.
Step 2: 4-Phospho-L-aspartate <=> L-Aspartate 4-semialdehyde. L-Aspartate 4-semialdehyde + Orthophosphate + NADP+ <=> 4-Phospho-L-aspartate + NADPH + H+ (R02291, EC 1.2.1.11). Catalysed by aspartate-semialdehyde dehydrogenase: FPSM_01813.
Step 3: L-Aspartate 4-semialdehyde <=> (2S,4S)-4-Hydroxy-2,3,4,5-tetrahydrodipicolinate. L-Aspartate 4-semialdehyde + Pyruvate <=> (2S,4S)-4-Hydroxy-2,3,4,5-tetrahydrodipicolinate + H2O (R10147, EC 4.3.3.7). Catalysed by 4-hydroxy-tetrahydrodipicolinate synthase: FPSM_00962.
Step 4: (2S,4S)-4-Hydroxy-2,3,4,5-tetrahydrodipicolinate <=> 2,3,4,5-Tetrahydrodipicolinate. 2,3,4,5-Tetrahydrodipicolinate + NAD+ + H2O <=> (2S,4S)-4-Hydroxy-2,3,4,5-tetrahydrodipicolinate + NADH + H+ (R04198, EC 1.17.1.8). Catalysed by 4-hydroxy-tetrahydrodipicolinate reductase: FPSM_02040. Alternatively: 2,3,4,5-Tetrahydrodipicolinate + NADP+ + H2O <=> (2S,4S)-4-Hydroxy-2,3,4,5-tetrahydrodipicolinate + NADPH + H+ (R04199, EC 1.17.1.8). Catalysed by 4-hydroxy-tetrahydrodipicolinate reductase: FPSM_02040.
Step 5: 2,3,4,5-Tetrahydrodipicolinate <=> N-Succinyl-2-L-amino-6-oxoheptanedioate. Succinyl-CoA + 2,3,4,5-Tetrahydrodipicolinate + H2O <=> CoA + N-Succinyl-2-L-amino-6-oxoheptanedioate (R04365, EC 2.3.1.117). Catalysed by 2,3,4,5-tetrahydropyridine-2,6-dicarboxylate N-succinyltransferase: FPSM_01182.
Step 6: N-Succinyl-2-L-amino-6-oxoheptanedioate <=> N-Succinyl-LL-2,6-diaminoheptanedioate. N-Succinyl-LL-2,6-diaminoheptanedioate + 2-Oxoglutarate <=> N-Succinyl-2-L-amino-6-oxoheptanedioate + L-Glutamate (R04475, EC 2.6.1.17). Catalysed by acetylornithine/N-succinyldiaminopimelate aminotransferase: FPSM_01034.
Step 7: N-Succinyl-LL-2,6-diaminoheptanedioate <=> LL-2,6-Diaminoheptanedioate. Reaction R02734. No gene is listed for this step.
Step 8: LL-2,6-Diaminoheptanedioate <=> meso-2,6-Diaminoheptanedioate (R02735, EC 5.1.1.7). Catalysed by diaminopimelate epimerase: FPSM_02125.
Step 9: meso-2,6-Diaminoheptanedioate <=> L-Lysine. Reaction R00451. No gene is listed for this step.

[Reaction sequence 37 (genes listed for only part of it)]
Step 1: Chorismate <=> Isochorismate (R01717, EC 5.4.4.2). Catalysed by isochorismate synthase: FPSM_01665.
Step 2: Isochorismate <=> 2-Succinyl-5-enolpyruvyl-6-hydroxy-3-cyclohexene-1-carboxylate. Isochorismate + 2-Oxoglutarate <=> 2-Succinyl-5-enolpyruvyl-6-hydroxy-3-cyclohexene-1-carboxylate + CO2 (R08165, EC 2.2.1.9). Catalysed by 2-succinyl-5-enolpyruvyl-6-hydroxy-3-cyclohexene-1-carboxylate synthase: FPSM_01132.
Step 3: 2-Succinyl-5-enolpyruvyl-6-hydroxy-3-cyclohexene-1-carboxylate <=> (1R,6R)-6-Hydroxy-2-succinylcyclohexa-2,4-diene-1-carboxylate. Reaction R08166. No gene is listed for this step.
Step 4: (1R,6R)-6-Hydroxy-2-succinylcyclohexa-2,4-diene-1-carboxylate <=> 2-Succinylbenzoate. Reaction R04031. No gene is listed for this step.
Step 5: 2-Succinylbenzoate <=> 2-Succinylbenzoyl-CoA. ATP + 2-Succinylbenzoate + CoA <=> AMP + Diphosphate + 2-Succinylbenzoyl-CoA (R04030, EC 6.2.1.26). Catalysed by o-succinylbenzoate---CoA ligase: FPSM_01213.

The pathway described above: Metabolic pathways - Flavobacterium psychrophilum CSF259-93
KEGG pathway fpc01100
